beta-Alanine metabolism in [Ruminococcaceae] bacterium CIM:MAG 1403 (metagenomic species pangenome msp_0521)
Subsystem of Gut microbiome atlas model msp_0521, a genome-scale metabolic model of [Ruminococcaceae] bacterium CIM:MAG 1403 (metagenomic species pangenome msp_0521). It holds 3 reactions.
The model file names no subsystems; reactions are grouped by the subsystem or pathway that their identifiers have in BiGG, VMH, KEGG or MetaCyc, so a group may be only a fragment of its pathway.

reaction | equation | compartment | EC | gene rule | PMID
rxn00346: L-Aspartate 1-carboxy-lyase | L-Aspartate + H+ → CO2 + beta-Alanine | cytosol | 4.1.1.11, 4.1.1.15 | - | -
rxn00657: 3-Aminopropanoate:2-oxoglutarate aminotransferase | 2-Oxoglutarate + beta-Alanine ⇌ L-Glutamate + 3-Oxopropanoate | cytosol | 2.6.1.19, 2.6.1.55 | - | -
rxn00673: Propanoyl-CoA:(acceptor) 2,3-oxidoreductase | Acrylyl-CoA + FADH2 → FAD + Propionyl-CoA | cytosol | 1.3.99.3 | - | -